Valine, leucine, and isoleucine metabolism in Helicobacter pylori Hp H 21
Subsystem of AGORA2 Helicobacter pylori Hp H 21, a genome-scale metabolic model of Helicobacter pylori Hp H 21, version 2.01. It holds 15 reactions and 8 genes.
Reactions are grouped by the subsystem they have in other AGORA2 strains.

1. (S)-2-Aceto-2-hydroxybutanoate isomerase (2AHBUTI), EC 1.1.1.86, 5.4.99.3
   (S)-2-Aceto-2-hydroxybutanoate ⇌ (R)-3-Hydroxy-3-methyl-2-oxopentanoate  (cytoplasm)
   Genes: WP_001207553.1 or AYS33_RS01840 or AYS33_RS01840 or WP_001207553.1
   MetaNetX MNXR76597

2. (R)-2,3-Dihydroxy-3-methylpentanoate:NADP+ oxidoreductase (23DHMPO), EC 1.1.1.86
   (R)-2,3-Dihydroxy-3-methylpentanoate + Nicotinamide adenine dinucleotide phosphate ⇌ (R)-3-Hydroxy-3-methyl-2-oxopentanoate + proton + Nicotinamide adenine dinucleotide phosphate - reduced  (cytoplasm)
   Genes: AYS33_RS01840 or WP_001207553.1 or AYS33_RS01840 or WP_001207553.1
   MetaNetX MNXR83171

3. acetolactate synthase (ACLS), EC 2.2.1.6
   proton + 2 Pyruvate → (S)-2-Acetolactate + Carbon dioxide  (cytoplasm)
   Genes: WP_001232614.1
   MetaNetX MNXR68259

4. (S)-2-Acetolactate isomerase (ALACI), EC 5.4.99.3, 1.1.1.86
   (S)-2-Acetolactate ⇌ 2-Oxo-3-hydroxyisovalerate  (cytoplasm)
   Genes: 992067.3.390.peg
   MetaNetX MNXR74397

5. ketol-acid reductoisomerase (2,3-dihydroxy-3-methylbutanoate) (KARA3), EC 1.1.1.86
   (R)-2,3-Dihydroxy-3-methylbutanoate + Nicotinamide adenine dinucleotide phosphate ⇌ 2-Oxo-3-hydroxyisovalerate + proton + Nicotinamide adenine dinucleotide phosphate - reduced  (cytoplasm)
   Genes: 992067.3.390.peg
   MetaNetX MNXR74267

6. ketol-acid reductoisomerase (2,3-dihydroxy-3-methylbutanoate) (KARA1), EC 1.1.1.86
   (R)-2,3-Dihydroxy-3-methylbutanoate + Nicotinamide adenine dinucleotide phosphate ⇌ (S)-2-Acetolactate + proton + Nicotinamide adenine dinucleotide phosphate - reduced  (cytoplasm)
   Genes: 992067.3.390.peg
   MetaNetX MNXR69294

7. pyruvatethiamin diphosphate acetaldehydetransferase (ACLS_a), EC 2.2.1.6
   proton + Pyruvate + Thiamine diphosphate → Carbon dioxide + Hydroxy ethyl Thiamin diphosphate  (cytoplasm)
   Genes: WP_001232614.1
   MetaNetX MNXR73600

8. Isoleucine Transaminase (ILETA), EC 2.6.1.42
   2-Oxoglutarate + L-isoleucine ⇌ 3-methyl-2-oxopentanoate + L-glutamate  (cytoplasm)
   Genes: 992067.3.1509_18.peg
   Rhea 24804; KEGG R02199; MetaNetX MNXR96228

9. 2-oxoisovalerate dehydrogenase (acylating; 3-methyl-2-oxopentanoate) (OIVD3), EC 1.2.1.25
   3-methyl-2-oxopentanoate + Coenzyme A + Nicotinamide adenine dinucleotide → 2-methylbutanoyl-CoA(4-) + Carbon dioxide + Nicotinamide adenine dinucleotide - reduced  (cytoplasm)
   MetaNetX MNXR79602

10. Leucine Transaminase (LEUTA), EC 2.6.1.42, 2.6.1.6, 2.6.1.67
   2-Oxoglutarate + L-leucine ⇌ 4-methyl-2-oxopentanoate + L-glutamate  (cytoplasm)
   Genes: 992067.3.1509_18.peg
   Rhea 18324; KEGG R01090; MetaNetX MNXR96229

11. 2-oxoisovalerate dehydrogenase (acylating; 4-methyl-2-oxopentaoate) (OIVD1r), EC 1.2.1.25
   4-methyl-2-oxopentanoate + Coenzyme A + Nicotinamide adenine dinucleotide ⇌ Carbon dioxide + Isovaleryl-CoA + Nicotinamide adenine dinucleotide - reduced  (cytoplasm)
   MetaNetX MNXR3955

12. Valine Transaminase (VALTA), EC 2.6.1.42, 2.6.1.6
   2-Oxoglutarate + L-valine ⇌ 3-methyl-2-oxobutanoate + L-glutamate  (cytoplasm)
   Genes: 992067.3.1509_18.peg
   KEGG R01214; MetaNetX MNXR96230

13. ketol-acid reductoisomerase (2-Acetolactate) (KARA2), EC 1.1.1.86
   (S)-2-Aceto-2-hydroxybutanoate + proton + Nicotinamide adenine dinucleotide phosphate - reduced ⇌ (R)-2,3-Dihydroxy-3-methylpentanoate + Nicotinamide adenine dinucleotide phosphate  (cytoplasm)
   Genes: 992067.3.390.peg

14. 2-Methylacetyl-CoA thiolase (MACCOAT), EC 2.3.1.16
   2-methylacetoacetyl-CoA(4-) + Coenzyme A → Acetyl-CoA + Propanoyl-CoA  (cytoplasm)
   Genes: AYS33_RS03395
   MetaNetX MNXR342

15. 3-oxoacid CoA-transferase (Succinyl-CoA: acetoacetate) (OCOAT1r), EC 2.8.3.5
   Acetoacetate + Succinyl-CoA ⇌ Acetoacetyl-CoA + Succinate  (cytoplasm)
   Genes: AYS33_RS03385 or AYS33_RS03390
   MetaNetX MNXR3946

Genes: AYS33_RS01840, WP_001207553.1, WP_001232614.1, 992067.3.390.peg, 992067.3.1509_18.peg, AYS33_RS03395, AYS33_RS03385, AYS33_RS03390